Cardiolipin Biosynthesis CL(10:0/14:1(11Z)/15:1(11Z)/27:1(11Z)) (SMP0003514, PW004312)

Organism: Saccharomyces cerevisiae
Category: Metabolite Pathway / Metabolic

Summary:
The biosynthesis of cardiolipin (CL) begins in the endoplasmic reticulum. Glycerone phosphate interacts with an NADPH resulting in the release of NADP and glycerol 3-phosphate. Glycerol 3-phosphate reacts with glycerol-3-phosphate O-acyltransferase resulting in the release of 1-acyl-sn-glycerol 3-phosphate (lysophosphatidic acid or LysoPA). The resulting compound reacts with an acyl-CoA via lysophosphatidate acyltransferase, resulting in the release of a phosphatidic acid (PA or 1,2-diacyl-sn-glycerol 3-phosphate). Phosphatidic acid is transported to the mitochondrial outer membrane. Once in, it gets transported into the mitochondrial inner membrane. The phosphatidic acid reacts with cytidine triphosphate through a phosphatidate cytidyltransferase resulting in the release of a CDP-diacylglycerol (CDP-DG). The resulting compound reacts with a glycerol 3-phosphate through a CDP-diacylglycerol-glycerol-3-phosphate 3-phosphatidyltransferase resulting in the release of cytidine monophosphate and phosphatidylglycerophosphate (PGP). PGP reacts with phosphatidylglycerophosphatase GEP4 resulting in the release of phosphatidylglycerol (PG). PG reacts with a CDP-DG through a cardiolipin synthase resulting in the release of CL and cytidine monophosphate. Cardiolipin remodelling begins with the removal of an acyl chain to form 1-monolysocardiolipin (1-MLCL) via the lipase Cld1p. This is followed by the enzyme Taz1p transferring an acyl chain from a phospholipid (e.g. phosphatidylcholine) to reform cardiolipin.

Reactions and transport:
1. Hydrogen Ion + Glycerone phosphate + NADPH => NADP + Glycerol 3-phosphate
2. (2E)-Hexadecenoyl-CoA + Glycerol 3-phosphate => Coenzyme A + 1-palmitoylglycerol 3-phosphate; enzyme: Glycerol-3-phosphate O-acyltransferase (GPT2, SCT1)
3. Palmityl-CoA + 1-palmitoylglycerol 3-phosphate => Coenzyme A + PA(10:0/14:1(11Z)); enzyme: oleoyl-CoA: lysophosphatidate acyltransferase (LOA1, ALE1, TGL4, SLC1, TGL5)
4. Transport: PA(10:0/14:1(11Z)) [Endoplasmic Reticulum] => PA(10:0/14:1(11Z)) [Mitochondrial Outer Membrane]; transporter: ERMES COMPLEX (MMM1, MDM12, MDM10, MDM34)
5. Transport: PA(10:0/14:1(11Z)) [Mitochondrial Outer Membrane] => PA(10:0/14:1(11Z)) [Inner Membrane]; transporter: Ups1/Mdm35p heterodimer (UPS1, MDM35)
6. Cytidine triphosphate + Hydrogen Ion + PA(10:0/14:1(11Z)) => CDP-DG(10:0/14:1(11Z)) + Pyrophosphate; enzyme: Phosphatidate cytidylyltransferase (CDS1, TAM41); EC 2.7.7.41
7. CDP-DG(10:0/14:1(11Z)) + Glycerol 3-phosphate => Cytidine monophosphate + PGP(16:0/16:0) + Hydrogen Ion; enzyme: CDP-diacylglycerol--glycerol-3-phosphate 3-phosphatidyltransferase (PGS1); EC 2.7.8.5
8. Water + PGP(16:0/16:0) => PG(16:0/16:0) + Phosphate; enzyme: Phosphatidylglycerophosphatase GEP4, mitochondrial (GEP4); EC 3.1.3.27
9. PG(16:0/16:0) + CDP-DG(15:1(11Z)/27:1(11Z)) => Cytidine monophosphate + CL(10:0/14:1(11Z)/15:1(11Z)/27:1(11Z)) + Hydrogen Ion; enzyme: Cardiolipin synthase (CMP-forming) (CRD1); EC 2.7.8.41
10. CL(10:0/14:1(11Z)/15:1(11Z)/27:1(11Z)) => CL(10:0/14:1(11Z)/15:1(11Z)/27:1(11Z)) (the change is not specified)
11. CL(10:0/14:1(11Z)/15:1(11Z)/27:1(11Z)) => 1-MLCL(0:0/16:0/16:0/16:0); enzyme: lipase Cldp1 (CENPK1137D_3078)
12. 1-MLCL(0:0/16:0/16:0/16:0) => 2-MLCL(16:0/16:0/16:0/0:0)
13. 2-MLCL(16:0/16:0/16:0/0:0) => 2-MLCL(16:0/16:0/16:0/0:0) (the change is not specified)
14. 2-MLCL(16:0/16:0/16:0/0:0) => CL(10:0/14:1(11Z)/15:1(11Z)/27:1(11Z)); enzyme: transacylase Taz1p (CENPK1137D_1833)

Proteins:
Glycerol-3-phosphate O-acyltransferase 2 (GPT2, P36148); Glycerol-3-phosphate O-acyltransferase 1 (SCT1, P32784); acyl-CoA:lyso-phospholipid acyltransferase (ALE1, Q08548); Probable 1-acyl-sn-glycerol-3-phosphate acyltransferase (SLC1, P33333); Lipase 4 (TGL4, P36165); Lysophosphatidic acid:oleoyl-CoA acyltransferase 1 (LOA1, Q06508); Lipase 5 (TGL5, Q12043); CDP-diacylglycerol--glycerol-3-phosphate 3-phosphatidyltransferase (PGS1, P25578); Phosphatidate cytidylyltransferase, mitochondrial (TAM41, P53230); Phosphatidylglycerophosphatase GEP4, mitochondrial (GEP4, P38812); Protein UPS1, mitochondrial (UPS1, Q05776); Mitochondrial distribution and morphology protein 34 (MDM34, P53083); Phosphatidate cytidylyltransferase (CDS1, P38221); Mitochondrial distribution and morphology protein 35 (MDM35, O60200); Maintenance of mitochondrial morphology protein 1 (MMM1, P41800); Mitochondrial distribution and morphology protein 10 (MDM10, P18409); Mitochondrial distribution and morphology protein 12 (MDM12, Q92328); Cardiolipin synthase (CMP-forming) (CRD1, Q07560); lipase Cldp1 (CENPK1137D_3078, N1P9W4); transacylase Taz1p (CENPK1137D_1833, N1NWI7)

Metabolites:
(2E)-Hexadecenoyl-CoA; 1-MLCL(0:0/16:0/16:0/16:0); 1-palmitoylglycerol 3-phosphate; 2-MLCL(16:0/16:0/16:0/0:0); CDP-DG(10:0/14:1(11Z)); CDP-DG(15:1(11Z)/27:1(11Z)); CL(10:0/14:1(11Z)/15:1(11Z)/27:1(11Z)); Coenzyme A; Cytidine monophosphate; Cytidine triphosphate; Glycerol 3-phosphate; Glycerone phosphate; Hydrogen Ion; NADP; NADPH; PA(10:0/14:1(11Z)); PG(16:0/16:0); PGP(16:0/16:0); Palmityl-CoA; Phosphate; Pyrophosphate; Water

References:
PMID 8196651, PMID 7961476, PMID 15210723, PMID 7476212, PMID 8789261, PMID 9169874, PMID 11544256, PMID 8196765, PMID 24374639, PMID 7608137, PMID 1332308, PMID 8972579, PMID 8203164